Path2Models BMID000000141353: Valine, leucine and isoleucine biosynthesis
Organism: Saccharomyces cerevisiae (strain ATCC 204508 / S288c)
22 reactions and 21 genes.
The model assigns no subsystems; reactions are grouped by the KEGG pathway of their KEGG reaction, so a group may be only a fragment of its pathway. Arrows are two-way because the pipeline did not curate directions.

1. 2-Acetolactate methylmutase, EC 1.1.1.86, 5.4.99.3
   3-hydroxy-3-methyl-2-oxobutanoate <-> 2-acetyllactate  (intracellular)
   Genes: ILV5 [YLR355C]

2. pyruvate:pyruvate acetaldehydetransferase (decarboxylating), EC 2.2.1.6, 4.1.3.18
   H(+) + 2 pyruvate <-> CO(2) + 2-acetyllactate  (intracellular)
   Genes: ILV6 [YCL009C] or ILV2 [YMR108W] or MetaCyc_MONOMER3O_29 or MetaCyc_YCL009C_MONOMER

3. (2R,3S)-3-methylmalate:NAD+ oxidoreductase, EC 1.1.1.85, 1.1.1.n5
   NADH(2-) + CO(2) + 2-oxobutanoate <-> D-erythro-3-methylmalate(2-) + NAD(+)  (intracellular)
   Genes: LEU2 [YCL018W]

4. 3-Isopropylmalate:NAD+ oxidoreductase, EC 1.1.1.85
   H(+) + NADH(2-) + (2S)-2-isopropyl-3-oxosuccinate(2-) <-> NAD(+) + (2R,3S)-3-isopropylmalate(2-)  (intracellular)
   Genes: LEU2 [YCL018W]

5. 3-Isopropylmalate hydro-lyase, EC 4.2.1.33
   (2R,3S)-3-isopropylmalate(2-) <-> 2-isopropylmaleate(2-) + H2O  (intracellular)
   Genes: LEU1 [YGL009C] or MetaCyc_YGL009C_MONOMER

6. 2-Isopropylmalate hydro-lyase, EC 4.2.1.33
   (2S)-2-isopropylmalate(2-) <-> 2-isopropylmaleate(2-) + H2O  (intracellular)
   Genes: LEU1 [YGL009C] or MetaCyc_YGL009C_MONOMER

7. L-leucine:NAD+ oxidoreductase (deaminating), EC 1.4.1.9
   H(+) + NADH(2-) + NH4(+) + 4-methyl-2-oxopentanoate <-> L-leucine zwitterion + H2O + NAD(+)  (intracellular)
   Genes: BAT1 [YHR208W] or BAT2 [YJR148W]

8. L-Leucine:2-oxoglutarate aminotransferase, EC 2.6.1.42, 2.6.1.6, 2.6.1.67
   4-methyl-2-oxopentanoate + L-glutamate <-> L-leucine zwitterion + 2-oxoglutarate  (intracellular)
   Genes: BAT1 [YHR208W] or BAT2 [YJR148W] or MetaCyc_YJR148W_MONOMER or MetaCyc_YHR208W_MONOMER

9. L-Valine:2-oxoglutarate aminotransferase, EC 2.6.1.42, 2.6.1.6
   3-methyl-2-oxobutanoate + L-glutamate <-> L-valine zwitterion + 2-oxoglutarate  (intracellular)
   Genes: BAT1 [YHR208W] or BAT2 [YJR148W] or MetaCyc_YJR148W_MONOMER or MetaCyc_YHR208W_MONOMER

10. L-Isoleucine:2-oxoglutarate aminotransferase, EC 2.6.1.42, 2.6.1.67
   2-oxoglutarate + L-isoleucine zwitterion <-> (S)-3-methyl-2-oxovalerate + L-glutamate  (intracellular)
   Genes: BAT1 [YHR208W] or BAT2 [YJR148W] or MetaCyc_YJR148W_MONOMER or MetaCyc_YHR208W_MONOMER

11. (R)-2,3-Dihydroxy-3-methylpentanoate hydro-lyase, EC 4.2.1.9
   H2O + (S)-3-methyl-2-oxovalerate <-> (2R,3R)-2,3-dihydroxy-3-methylpentanoate  (intracellular)
   Genes: ILV3 [YJR016C] or MetaCyc_YJR016C_MONOMER

12. (R)-2,3-Dihydroxy-3-methylpentanoate:NADP+ oxidoreductase (isomerizing), EC 1.1.1.86
   H(+) + (R)-3-hydroxy-3-methyl-2-oxopentanoate + NADPH <-> (2R,3R)-2,3-dihydroxy-3-methylpentanoate + NADP(+)  (intracellular)
   Genes: ILV5 [YLR355C]

13. (R)-2,3-Dihydroxy-3-methylbutanoate:NADP+ oxidoreductase (isomerizing), EC 1.1.1.86
   H(+) + 3-hydroxy-3-methyl-2-oxobutanoate + NADPH <-> NADP(+) + 2,3-dihydroxy-3-methylbutanoate  (intracellular)
   Genes: ILV5 [YLR355C]

14. 2,3-Dihydroxy-3-methylbutanoate hydro-lyase, EC 4.2.1.9
   2,3-dihydroxy-3-methylbutanoate <-> H2O + 3-methyl-2-oxobutanoate  (intracellular)
   Genes: ILV3 [YJR016C] or MetaCyc_YJR016C_MONOMER

15. acetyl-CoA:3-methyl-2-oxobutanoate C-acetyltransferase (thioester-hydrolysing, carboxymethyl-forming), EC 2.3.3.13, 4.1.3.12
   H2O + acetyl-CoA(4-) + 3-methyl-2-oxobutanoate <-> H(+) + CoA + (2S)-2-isopropylmalate(2-)  (intracellular)
   Genes: LEU4 [YNL104C] or MetaCyc_MONOMER3O_59 or MetaCyc_YNL104C_MONOMER

16. L-Valine:pyruvate aminotransferase, EC 2.6.1.66
   3-methyl-2-oxobutanoate + L-alanine zwitterion <-> L-valine zwitterion + pyruvate  (intracellular)
   Genes: BAT1 [YHR208W] or BAT2 [YJR148W]

17. pyruvate:2-oxobutanoate acetaldehydetransferase (decarboxylating), EC 2.2.1.6, 4.1.3.18
   H(+) + 2-oxobutanoate + pyruvate <-> (S)-2-hydroxy-2-ethyl-3-oxobutanoate + CO(2)  (intracellular)
   Genes: ILV6 [YCL009C] or ILV2 [YMR108W] or MetaCyc_MONOMER3O_29 or MetaCyc_YCL009C_MONOMER

18. (S)-2-Aceto-2-hydroxybutanoate:NADP+ oxidoreductase (isomerizing), EC 1.1.1.86, 5.4.99.3
   (S)-2-hydroxy-2-ethyl-3-oxobutanoate <-> (R)-3-hydroxy-3-methyl-2-oxopentanoate  (intracellular)
   Genes: ILV5 [YLR355C]

19. R01652, EC 1.1.1.85
   H(+) + (2S)-2-isopropyl-3-oxosuccinate(2-) <-> CO(2) + 4-methyl-2-oxopentanoate  (intracellular)
   Genes: LEU2 [YCL018W]

20. L-Valine:NAD+ oxidoreductase(deaminating), EC 1.4.1.23, 1.4.1.9
   H(+) + NADH(2-) + NH4(+) + 3-methyl-2-oxobutanoate <-> L-valine zwitterion + H2O + NAD(+)  (intracellular)
   Genes: BAT1 [YHR208W] or BAT2 [YJR148W]

21. L-Isoleucine:NAD+ oxidoreductase(deaminating), EC 1.4.1.9
   H2O + L-isoleucine zwitterion + NAD(+) <-> H(+) + NADH(2-) + NH4(+) + (S)-3-methyl-2-oxovalerate  (intracellular)
   Genes: BAT1 [YHR208W] or BAT2 [YJR148W]

22. L-threonine ammonia-lyase (2-oxobutanoate-forming), EC 4.3.1.19
   NH4(+) + 2-oxobutanoate <-> L-threonine zwitterion  (intracellular)
   Genes: CHA1 [YCL064C] or ILV1 [YER086W] or MetaCyc_YCL064C_MONOMER or MetaCyc_YER086W_MONOMER

Genes: CHA1, ILV1, MetaCyc_YCL064C_MONOMER, MetaCyc_YER086W_MONOMER, BAT1, BAT2, MetaCyc_YJR148W_MONOMER, MetaCyc_YHR208W_MONOMER, LEU2, ILV5, LEU1, MetaCyc_YGL009C_MONOMER, LEU4, MetaCyc_MONOMER3O_59, MetaCyc_YNL104C_MONOMER, ILV3, MetaCyc_YJR016C_MONOMER, ILV6, ILV2, MetaCyc_MONOMER3O_29, MetaCyc_YCL009C_MONOMER